Phenylalanine metabolism in Enorma massiliensis phI
Subsystem of 1118060.3 (emmamglass/ProbioticsAndWomensHealth), a genome-scale metabolic model of Enorma massiliensis phI. It holds 10 reactions and 16 genes.
The model file names no subsystems; reactions are grouped by the subsystem or pathway that their identifiers have in BiGG, VMH, KEGG or MetaCyc, so a group may be only a fragment of its pathway.
Identifiers like caer:CSV91_03400 are KEGG genes, often of other species, which seem to stand in for this genome's matching genes.

1. Acetaldehyde Dehydrogenase (Acetylating), EC 1.2.1.10
   NAD + Acetaldehyde + CoA <=> NADH + Acetyl-CoA + H+  (cytosol)
   Genes: caer:CSV91_03400

2. Succinyl-CoA:acetyl-CoA C-acyltransferase, EC 2.3.1.-, 2.3.1.16, 2.3.1.174
   Acetyl-CoA + Succinyl-CoA <=> 3-Oxoadipyl-CoA + CoA  (cytosol)

3. 3-Hydroxyadipyl-Coa Dehydrogenase, EC 1.1.1.157, 1.1.1.35
   (3S)-3-Hydroxyadipyl-CoA + NAD <=> 3-Oxoadipyl-CoA + NADH + H+  (cytosol)
   Genes: nfr:ERS450000_00058

4. Phenylalanine Transaminase, EC 2.6.1.1, 2.6.1.5, 2.6.1.57
   Phenylpyruvate + L-Glutamate <=> L-Phenylalanine + 2-Oxoglutarate  (cytosol)
   Genes: caer:CSV91_07405 or thq:T2812B_07765 or caer:CSV91_06650 or mdv:C5Q96_00430

5. N-Benzoylglycine amidohydrolase, EC 3.5.1.32
   Hippurate + H2O <=> Glycine + Benzoate  (cytosol)
   Genes: vbo:CKY39_16840 or ptx:ABW99_12505 or pnc:NCGM2_4032

6. 2-phenylacetamide amidohydrolase, EC 3.5.1.4
   2-Phenylacetamide + H2O + H+ <=> NH3 + PACT  (cytosol)
   Genes: lagg:B0E33_10030 or vei:Veis_0353

7. Phenylacetate-Coa Ligase, EC 6.2.1.30
   PACT + ATP + CoA => Phenylacetyl-CoA + PPi + AMP + 2 H+  (cytosol)
   Genes: dba:Dbac_1405 or dwd:DSCW_47150 or dalk:DSCA_28400

8. trans-Cinnamate,NADH:oxygen oxidoreductase (2,3-hydroxylating), EC 1.14.12.19
   (E)-Cinnamate + NADH + O2 + H+ => cis-3-(3-Carboxyethenyl)-3,5-cyclohexadiene-1,2-diol + NAD  (cytosol)
   Genes: maq:Maqu_0601

9. Phenylpropanoate:NAD+ delta2-oxidoreductase, EC 1.3.1.31
   NADH + H+ + (E)-Cinnamate <=> Phenylpropanoate + NAD  (cytosol)
   Genes: bhu:bhn_I1760

10. 3-phenylpropanoate,NADH:oxygen oxidoreductase (2,3-hydroxylating), EC 1.14.12.19
   Phenylpropanoate + NADH + O2 + H+ => cis-3-(3-carboxyethyl)-3,5-cyclohexadiene-1,2-diol + NAD  (cytosol)
   Genes: maq:Maqu_0601